One subsystem of Model Exported from COBRA Toolbox (hongzhonglu/yeast_GEM_multi_omics_analysis), a genome-scale metabolic model of Saccharomyces cerevisiae S288C: 52 reactions and 28 genes.

reaction | equation | compartment | EC | gene rule | PMID
carbamoyl-phosphate synthase (glutamine-hydrolysing) | 2 ATP + bicarbonate + H2O + L-glutamine → 2 ADP + carbamoyl phosphate + 2 H+ + L-glutamate + phosphate | cytoplasm | - | URA2 and CPA2 and CPA1 | -
aspartate carbamoyltransferase | carbamoyl phosphate + L-aspartate → H+ + N-carbamoyl-L-aspartate + phosphate | cytoplasm | - | URA2 | -
dihydroorotase | (S)-dihydroorotate + H2O ⇌ H+ + N-carbamoyl-L-aspartate | cytoplasm | - | URA4 | -
dCMP deaminase | dCMP + H+ + H2O ⇌ ammonium + dUMP | cytoplasm | - | DCD1 | -
thymidylate synthase | 5,10-methylenetetrahydrofolate + dUMP → dihydrofolic acid + dTMP | cytoplasm | - | CDC21 | -
uridylate kinase (dUMP) | ATP + dUMP → ADP + dUDP | cytoplasm | - | URA6 | -
nucleoside diphosphate kinase | ATP + dUDP ⇌ ADP + dUTP | cytoplasm | - | YNK1 | -
dUTP diphosphatase | dUTP + H2O → diphosphate + dUMP + H+ | cytoplasm | - | HAM1 or DUT1 | -
5'-nucleotidase (dUMP) | dUMP + H2O → 2'-deoxyuridine + phosphate | cytoplasm | - | - | -
deoxyuridine kinase (ATP:deoxyuridine) | 2'-deoxyuridine + ATP → ADP + dUMP + H+ | cytoplasm | - | - | -
dihydoorotic acid dehydrogenase | (S)-dihydroorotate + fumarate → orotate + succinate | cytoplasm | - | URA1 | -
orotate phosphoribosyltransferase | diphosphate + orotidine 5'-(dihydrogen phosphate) ⇌ orotate + PRPP | cytoplasm | - | URA5 or URA10 | -
uracil phosphoribosyltransferase | PRPP + uracil → diphosphate + UMP | cytoplasm | - | FUR1 | -
UMP kinase | ATP + UMP → ADP + UDP | cytoplasm | - | URA6 | -
nucleoside diphosphatase | H2O + UDP → H+ + phosphate + UMP | cytoplasm | - | YND1 | -
nucleoside diphosphate kinase | ATP + dTDP → ADP + dTTP | cytoplasm | - | YNK1 | -
nucleoside-diphosphate kinase (ATP:UDP) | ATP + UDP → ADP + UTP | cytoplasm | - | YNK1 | -
CTP synthase (NH3) | ammonium + ATP + UTP → ADP + CTP + 2 H+ + phosphate | cytoplasm | - | URA7 or URA8 | -
nucleoside triphosphatase | CTP + H2O → CDP + H+ + phosphate | cytoplasm | - | YND1 | -
nucleoside diphosphatase | CDP + H2O → CMP + H+ + phosphate | cytoplasm | - | YND1 | -
nucleoside diphosphate kinase | ATP + CDP → ADP + CTP | cytoplasm | - | YNK1 | -
ribonucleoside-triphosphate reductase (CTP) | CTP + H+ + TRX1 → dCTP + H2O + TRX1 disulphide | cytoplasm | - | TRX2 | -
ribonucleotide reductase | CDP + H+ + TRX1 → dCDP + H2O + TRX1 disulphide | cytoplasm | - | RNR1 or RNR4 or RNR3 or RNR2 | -
nucleoside diphosphate kinase | ATP + dCDP → ADP + dCTP | cytoplasm | - | YNK1 | -
cytidylate kinase (dCMP) | ATP + dCMP ⇌ ADP + dCDP | cytoplasm | - | URA6 | -
nucleoside triphosphatase | H2O + UTP → H+ + phosphate + UDP | cytoplasm | - | YND1 | -
ribonucleoside-triphosphate reductase (UTP) | H+ + UTP + TRX1 → dUTP + H2O + TRX1 disulphide | cytoplasm | - | TRX2 | -
orotidine-5'-phosphate decarboxylase | H+ + orotidine 5'-(dihydrogen phosphate) → CO2 + UMP | cytoplasm | - | URA3 | -
ribonucleotide reductase | CDP + H+ + TRX1 → dCDP + H2O + TRX1 disulphide | cytoplasm | - | RNR1 or RNR4 or RNR3 or RNR2 | -
UMP kinase | ATP + UMP → ADP + UDP | cytoplasm | - | URA6 | -
uridylate kinase (dUMP) | ATP + dUMP → ADP + dUDP | cytoplasm | - | URA6 | -
CMP nucleosidase | CMP + H2O → cytosine + ribose-5-phosphate | cytoplasm | - | - | -
cytosine deaminase | cytosine + H+ + H2O → ammonium + uracil | cytoplasm | - | FCY1 | -
yUMP synthetase | ribose-5-phosphate + uracil ⇌ H2O + pseudouridine 5'-phosphate | cytoplasm | - | DEG1 or PUS2 or PUS4 or PUS1 | -
pyrimidine-nucleoside phosphorylase (uracil) | phosphate + uridine ⇌ alpha-D-ribose 1-phosphate(2-) + uracil | cytoplasm | - | - | -
cytidylate kinase (CMP) | ATP + CMP → ADP + CDP | cytoplasm | - | URA6 | -
alkaline phosphatase | H2O + uridine 2'-phosphate → phosphate + uridine | cytoplasm | - | - | -
Uridine 3'-monophosphate phosphohydrolase | H2O + 3'-UMP → phosphate + uridine | cytoplasm | - | - | -
alkaline phosphatase | H2O + cytidine 2'-phosphate → cytidine + phosphate | cytoplasm | - | - | -
deoxynucleotide 3'-phosphatase | H2O + thymidine 3'-monophosphate → phosphate + thymidine | cytoplasm | - | - | -
thymidine kinase (ATP:thymidine) | ATP + thymidine → ADP + dTMP + H+ | cytoplasm | - | - | -
nucleotide-specific phosphatase (thymidine 5'-monophosphate) | H2O + thymidine 5'-monophosphate → phosphate + thymidine | cytoplasm | - | - | -
5-methylcytosine deaminase | H+ + H2O + 5-methylcytosine → ammonium + thymine | cytoplasm | - | FCY1 | -
nucleoside diphosphate kinase | ATP + CDP → ADP + CTP | cytoplasm | - | YNK1 | -
nucleoside diphosphate kinase | ATP + dADP → ADP + dATP | cytoplasm | - | YNK1 | -
nucleoside diphosphate kinase | ATP + dCDP → ADP + dCTP | cytoplasm | - | YNK1 | -
nucleoside diphosphate kinase | ATP + dGDP → ADP + dGTP | cytoplasm | - | YNK1 | -
nucleoside diphosphate kinase | ATP + dTDP → ADP + dTTP | cytoplasm | - | YNK1 | -
nucleoside diphosphate kinase | ATP + GDP → ADP + GTP | cytoplasm | - | YNK1 | -
nucleoside diphosphate kinase | ATP + IDP → ADP + ITP | cytoplasm | - | YNK1 | -
nucleoside diphosphate kinase | ATP + dIDP ⇌ ADP + dITP | cytoplasm | - | YNK1 | -
nucleoside diphosphate kinase | ATP + dUDP ⇌ ADP + dUTP | cytoplasm | - | YNK1 | -

Subsystem: Pyrimidine metabolism